# Biosynthesis of secondary metabolites - Sesamum indicum (sesame) (part 6 of 6)
KEGG pathway sind01110
Organism: Sesamum indicum (sesame) (Eukaryotes > Plants > Eudicots > Sesame family)
Derived from the reference map by orthology, which does not show that the pathway is active here.

## Other genes on the map
  105169292: gamma-glutamyl peptidase 5 [K22314; EC 3.4.19.16]
  105172639: gamma-glutamyl peptidase 5-like [K22314; EC 3.4.19.16]

## Modules complete in this genome
  Lysine biosynthesis, DAP aminotransferase pathway, aspartate => lysine (M00527)
  Tocopherol/tocotorienol biosynthesis, homogentisate + phytyl/geranylgeranyl-PP => tocopherol/tocotorienol (M00112)
  Jasmonic acid biosynthesis (M00113)
  Valine/isoleucine biosynthesis, pyruvate => valine / 2-oxobutanoate => isoleucine (M00019)
  Cysteine biosynthesis, serine => cysteine (M00021)
  Shikimate pathway, phosphoenolpyruvate + erythrose-4P => chorismate (M00022)
  Tryptophan biosynthesis, chorismate => tryptophan (M00023)
  Riboflavin biosynthesis, plants and bacteria, GTP => riboflavin/FMN/FAD (M00125)
  Ethylene biosynthesis, methionine => ethylene (M00368)
  C10-C20 isoprenoid biosynthesis, bacteria (M00364)
  C10-C20 isoprenoid biosynthesis, plants (M00366)
  Histidine biosynthesis, PRPP => histidine (M00026)
  Tyrosine biosynthesis, chorismate => arogenate => tyrosine (M00040)
  Flavanone biosynthesis, phenylalanine => naringenin (M00137)
  Flavonoid biosynthesis, naringenin => pelargonidin (M00138)
  Monolignol biosynthesis, phenylalanine/tyrosine => monolignol (M00039)
  Castasterone biosynthesis, plants, campesterol => castasterone (M00371)
  Glyoxylate cycle (M00012)
  Abscisic acid biosynthesis, plants, 9'-cis-neoxanthin/9-cis-violaxanthin => abscisic acid (M00372)
  Ascorbate biosynthesis, plants, fructose-6P => ascorbate (M00114)
  Threonine biosynthesis, aspartate => homoserine => threonine (M00018)
  Heme biosynthesis, plants and bacteria, glutamate => heme (M00121)
  C5 isoprenoid biosynthesis, mevalonate pathway (M00095)
  C5 isoprenoid biosynthesis, non-mevalonate pathway (M00096)
  Lycopene biosynthesis, geranylgeranyl-PP => lycopene (M00097)
  Photorespiration (M00532)
  Leucine biosynthesis, 2-oxoisovalerate => 2-oxoisocaproate (M00432)
  Phenylalanine biosynthesis, chorismate => arogenate => phenylalanine (M00910)
  Gibberellin A12 biosynthesis, plants, GAPP => GA12 (M00927)
  Phytosterol biosynthesis, squalene 2,3-epoxide => campesterol/sitosterol (M00917)
  Phylloquinone biosynthesis, chorismate (+ phytyl-PP) => phylloquinol (M00932)
  Plastoquinone biosynthesis, homogentisate + solanesyl-PP => plastoquinol (M00933)
  Gibberellin A4/A1 biosynthesis, plants, GA12/GA53 => GA4/GA1 (M00928)
  Lutein biosynthesis, plants, lycopene => lutein (M01040)
  Xanthophyll cycle (M01046)
  Zeaxanthin biosynthesis, lycopene => beta-carotene => zeaxanthin (M01045)
